Generated by homology with MetaCyc database (JunGeng/Microbiota-D3): nicotine degradation II (pyrrolidine pathway)
Organism: Pseudoflavonifractor capillosus ATCC 29799
3 reactions and 2 genes.

- pseudooxynicotine + oxygen + H2O => 4-oxo-4-(pyridin-3-yl)butanal + hydrogen peroxide + methylamine in the system. pesudooxynicotine oxidase;pseudooxynicotine oxidase (EC 1.4.3.24), encoded by WP_006573785.1 or WP_006575177.1.
- 4-oxo-4-(pyridin-3-yl)butanal + NADP+ + H2O => 4-oxo-4-(3-pyridyl)-butanoate + NADPH + 2 H+ in the system. 3-succinoylsemialdehyde-pyridine dehydrogenase (EC 1.2.1.83), encoded by WP_006573785.1 or WP_006575177.1.
- an oxidized electron carrier + (S)-nicotine => N-methylmyosmine + A(H2) in the system. nicotine dehydrogenase, encoded by WP_006573785.1 or WP_006575177.1. PMID 19060159.

Genes: WP_006573785.1, WP_006575177.1